AGORA2 Arcobacter butzleri JV22: Propanoate metabolism
Organism: Arcobacter butzleri JV22
7 reactions and 9 genes.

- ATP + CoA + Propionate => ADP + phosphate + Propanoyl-CoA in the cytosol. Acetate Coenzyme A Ligase (ADP-Forming) (EC 6.2.1.13), encoded by unknown gene and HMPREF9401_RS11060. MetaNetX MNXR95221.
- H2O + Oxaloacetate + Propanoyl-CoA => 2-methylcitrate(3-) + CoA + H+ in the cytosol. 2-Methylcitrate Synthase (EC 2.3.3.5), encoded by HMPREF9401_RS06475. Rhea 23783; KEGG R00931; MetaNetX MNXR101417.
- 2-methylcitrate(3-) => (Z)-but-2-ene-1,2,3-tricarboxylate + H2O in the cytosol. 2-methylcitrate dehydratase (EC 4.2.1.79), encoded by HMPREF9401_RS06480. MetaNetX MNXR33677.
- (Z)-but-2-ene-1,2,3-tricarboxylate + H2O <=> (2S,3R)-3-hydroxybutane-1,2,3-tricarboxylate in the cytosol. 2-Methylisocitrate Dehydratase (EC 4.2.1.99), encoded by HMPREF9401_RS03205. MetaNetX MNXR3548.
- (2S,3R)-3-hydroxybutane-1,2,3-tricarboxylate <=> Pyruvate + Succinate in the cytosol. methylisocitrate lyase (EC 4.1.3.30), encoded by HMPREF9401_RS06470. MetaNetX MNXR3442.
- phosphate + Propanoyl-CoA => CoA + Propanoyl phosphate in the cytosol. Phosphate acetyltransferase (EC 2.3.1.8), encoded by HMPREF9401_RS07570. MetaNetX MNXR4501.
- ADP + Propanoyl phosphate <=> ATP + Propionate in the cytosol. Propionate kinase (EC 2.7.2.1), encoded by HMPREF9401_RS07585 or HMPREF9401_RS07575 or HMPREF9401_RS07565. MetaNetX MNXR4375.

Genes: HMPREF9401_RS11060, HMPREF9401_RS06480, HMPREF9401_RS06470, HMPREF9401_RS06475, HMPREF9401_RS03205, HMPREF9401_RS07585, HMPREF9401_RS07575, HMPREF9401_RS07565, HMPREF9401_RS07570